Biosynthesis of unsaturated fatty acids in Mycobacterium sp. (strain Spyr1)
Subsystem of Path2Models BMID000000140578, a genome-scale metabolic model of Mycobacterium sp. (strain Spyr1). It holds 14 reactions and 15 genes.
The model assigns no subsystems; reactions are grouped by the KEGG pathway of their KEGG reaction, so a group may be only a fragment of its pathway. Arrows are two-way because the pipeline did not curate directions.

1. Acyl-[acyl-carrier-protein],hydrogen-donor:oxygen oxidoreductase, EC 1.14.19.2
   Oleoyl-[acyl-carrier protein] + 2 H2O + an oxidized electron acceptor ⇌ Octadecanoyl-[acyl-carrier protein] + AH2 + dioxygen  (intracellular)
   Genes: Mspyr1_10450 or Mspyr1_14850

2. R07765, EC 1.3.1.93
   H(+) + NADH(2-) + (2E)-Octadecenoyl-[acp] ⇌ Octadecanoyl-[acyl-carrier protein] + NAD(+)  (intracellular)
   Genes: Mspyr1_19590 or Mspyr1_49590

3. steroyl-CoA,hydrogen-donor:oxygen oxidoreductase, EC 1.14.19.1
   2 H(+) + 2 ferrocytochrome b5 + stearoyl-CoA(4-) + dioxygen ⇌ 2 ferricytochrome b5 + 2 H2O + oleoyl-CoA(4-)  (intracellular)
   Genes: Mspyr1_10450 or Mspyr1_14850

4. Oleoyl-CoA hydrolase, EC 3.1.2.-, 3.1.2.2, 3.1.2.20
   H2O + oleoyl-CoA(4-) ⇌ H(+) + CoA + oleate  (intracellular)
   Genes: Mspyr1_29340 or Mspyr1_31740

5. R07763, EC 1.1.1.100
   H(+) + 3-Oxostearoyl-[acp] + NADPH ⇌ 3-Hydroxyoctadecanoyl-[acp] + NADP(+)  (intracellular)
   Genes: Mspyr1_03420 or Mspyr1_09370 or Mspyr1_09710 or Mspyr1_37180 or Mspyr1_46850 or Mspyr1_49460 or Mspyr1_19590

6. R07764, EC 4.2.1.134
   H2O + (2E)-Octadecenoyl-[acp] ⇌ 3-Hydroxyoctadecanoyl-[acp]  (intracellular)
   Genes: Mspyr1_19590

7. R07759, EC 1.1.1.-, 1.1.1.211, 1.1.1.330
   H(+) + 3-oxooctadecanoyl-CoA(4-) + NADPH ⇌ 3-hydroxyoctadecanoyl-CoA(4-) + NADP(+)  (intracellular)
   Genes: Mspyr1_03420 or Mspyr1_09370 or Mspyr1_09710 or Mspyr1_37180 or Mspyr1_46850 or Mspyr1_49460

8. R07762, EC 2.3.1.179, 2.3.1.199, 2.3.1.41
   CO(2) + 3-Oxostearoyl-[acp] + holo-[acyl-carrier protein] ⇌ carboxyacetyl-[acyl-carrier protein] + palmitoyl-[acyl-carrier protein]  (intracellular)
   Genes: Mspyr1_19590

9. R07950, EC 1.3.3.6
   FAD + (6Z,9Z,12Z,15Z,18Z)-Tetracosapentaenoyl-CoA ⇌ FADH2 + (2E,6Z,9Z,12Z,15Z,18Z)-Tetracosahexa-2,6,9,12,15,18-enoyl-CoA  (intracellular)
   Genes: Mspyr1_21640

10. R07951, EC 4.2.1.-
   H2O + (2E,6Z,9Z,12Z,15Z,18Z)-Tetracosahexa-2,6,9,12,15,18-enoyl-CoA ⇌ (6Z,9Z,12Z,15Z,18Z)-3-Hydroxytetracosapenta-6,9,12,15,18-enoyl-CoA  (intracellular)
   Genes: Mspyr1_10740

11. Stearoyl-CoA hydrolase, EC 3.1.2.2, 3.1.2.20
   H2O + stearoyl-CoA(4-) ⇌ H(+) + CoA + stearate  (intracellular)
   Genes: Mspyr1_29340 or Mspyr1_31740

12. Palmitoyl-CoA hydrolase, EC 3.1.2.2, 3.1.2.22
   H2O + palmitoyl-CoA ⇌ H(+) + palmitate + CoA  (intracellular)
   Genes: Mspyr1_29340 or Mspyr1_31740 or Mspyr1_22950

13. R07934, EC 1.3.3.6
   FAD + (6Z,9Z,12Z,15Z,18Z,21Z)-Tetracosahexaenoyl-CoA ⇌ FADH2 + (2E,6Z,9Z,12Z,15Z,18Z,21Z)-Tetracosahepta-2,6,9,12,15,18,21-enoyl- CoA  (intracellular)
   Genes: Mspyr1_21640

14. R07935, EC 4.2.1.-, 4.2.1.74
   H2O + (2E,6Z,9Z,12Z,15Z,18Z,21Z)-Tetracosahepta-2,6,9,12,15,18,21-enoyl- CoA ⇌ (6Z,9Z,12Z,15Z,18Z,21Z)-3-Hydroxytetracosahexa-6,9,12,15,18,21- enoyl-CoA  (intracellular)
   Genes: Mspyr1_10740